Organism: Rattus norvegicus
Category: Metabolic

Summary:
A triglyceride (TG, triacylglycerol, TAG, or triacylglyceride) is an ester derived from glycerol and three fatty acids. Triglycerides are the main constituents of body fat in humans and other animals, as well as vegetable fat. They are also present in the blood to enable the bidirectional transference of adipose fat and blood glucose from the liver, and are a major component of human skin oils (Wikipedia). De novo biosynthesis of triglycerides is also known as the phosphatidic acid pathway, and it is mainly associated with the liver and adipose tissue. All membrane-localized enzymes are coloured dark green in the image. First, dihydroxyacetone phosphate (or glycerone phosphate) from glycolysis is used by the cytosolic enzyme glycerol-3-phosphate dehydrogenase [NAD(+)] to synthesize sn-glycerol 3-phosphate. Second, the mitochondrial outer membrane enzyme glycerol-3-phosphate acyltransferase esterifies an acyl-group to the sn-1 position of sn-glycerol 3-phosphate to form 1-acyl-sn-glycerol 3-phosphate (lysophosphatidic acid or LPA). The next three steps are localized to the endoplasmic reticulum membrane. The enzyme 1-acyl-sn-glycerol-3-phosphate acyltransferase converts LPA into phosphatidic acid (1,2-diacyl-sn-glycerol 3-phosphate) by esterifying an acyl-group to the sn-2 position of the glycerol backbone. Next, magnesium-dependent phosphatidate phosphatase catalyzes the conversion of phosphatidic acid into diacylglycerol. Last, the enzyme diacylglycerol O-acyltransferase synthesizes triacylglycerol from diacylglycerol and a fatty acyl-CoA.

Reactions and transport:
1. NADH + Dihydroxyacetone phosphate + Hydrogen Ion => NAD + Glycerol 3-phosphate; enzyme: Glycerol-3-phosphate dehydrogenase [NAD(+)], cytoplasmic (Gpd1l)
2. Nonadecanoyl-CoA + Glycerol 3-phosphate => Coenzyme A + LPA(19:0/0:0); enzyme: Glycerol-3-phosphate acyltransferase 2, mitochondrial (Gpat2)
3. Transport: LPA(19:0/0:0) [Mitochondrial Outer Membrane] => LPA(19:0/0:0) [Endoplasmic Reticulum Membrane]
4. Isoheneicosanoyl-CoA + LPA(19:0/0:0) => Coenzyme A + PA(19:0/i-21:0); enzyme: 1-acylglycerol-3-phosphate O-acyltransferase 1
5. Water + PA(19:0/i-21:0) => DG(19:0/i-21:0/0:0) + Phosphate; enzyme: Lipin 2
6. Stearoyl-CoA + DG(19:0/i-21:0/0:0) => Coenzyme A + TG(19:0/i-21:0/18:0); enzyme: Diacylglycerol O-acyltransferase (Dgat1)

Linked pathways:
Glycolysis via Dihydroxyacetone phosphate

Proteins:
Glycerol-3-phosphate dehydrogenase [NAD(+)] (Gpd1l, D3ZAP9); Glycerol-3-phosphate acyltransferase 2, mitochondrial (Gpat2, D3ZI76); 1-acylglycerol-3-phosphate O-acyltransferase 1; Lipin 2; Diacylglycerol O-acyltransferase 1 (Dgat1, Q9ERM3)

Metabolites:
Coenzyme A; DG(19:0/i-21:0/0:0); Dihydroxyacetone phosphate; Glycerol 3-phosphate; Hydrogen Ion; Isoheneicosanoyl-CoA; LPA(19:0/0:0); NAD; NADH; Nonadecanoyl-CoA; PA(19:0/i-21:0); Phosphate; Stearoyl-CoA; TG(19:0/i-21:0/18:0); Water

Pathway: De Novo Triacylglycerol Biosynthesis TG(19:0/i-21:0/18:0) (SMP0105323, PW106364)